Ethylbenzene degradation in an organism or community that the file does not name
Subsystem of 511145.12.PATRIC.KEGGprot.bhi (csbl/cdifficile_diet_interactions), a genome-scale metabolic model of an organism or community that the file does not name. It holds 5 reactions and 3 genes.
The model file names no subsystems; reactions are grouped by the subsystem or pathway that their identifiers have in BiGG, VMH, KEGG or MetaCyc, so a group may be only a fragment of its pathway.
Gene identifiers with a prefix, such as ebt:EBL_c34260, appear to be sequence matches in KEGG and can belong to other species.

1. rxn03724, EC 1.14.12.12
   Ethylenzene => Styrene + 2 H+  (cytosol)
   Genes: ebt:EBL_c34260

2. rxn11656, EC 1.14.12.12
   NADH + O2 + H+ + Ethylenzene => (S)-1-Phenylethanol + H2O + NAD  (cytosol)
   Genes: ebt:EBL_c34260

3. rxn11657, EC 1.14.12.12
   NADH + O2 + H+ + (S)-1-Phenylethanol => Acetophenone + 2 H2O + NAD  (cytosol)
   Genes: ebt:EBL_c34260

4. rxn03727, EC 1.14.12.12
   O2 + 2 Acetophenone => 2 2-Hydroxyacetophenone  (cytosol)
   Genes: ebt:EBL_c34260

5. R05506, EC 2.3.1.-, 2.3.1.16
   Benzoyl acetyl-CoA + CoA <=> Benzoyl-CoA + Acetyl-CoA  (cytosol)
   Genes: eco:b2342 or eco:b3845

Genes: ebt:EBL_c34260, eco:b2342, eco:b3845